One subsystem of bin6_SPAdes_re-assembly_contigs.fa_assembly.RAST.mdl (vicru93/Community-scale-metabolic-modelling-in-AD), a genome-scale metabolic model of an organism or community that the file does not name: 8 reactions and 4 genes.
The model file names no subsystems; reactions are grouped by the subsystem or pathway that their identifiers have in BiGG, VMH, KEGG or MetaCyc, so a group may be only a fragment of its pathway.

- FAD + H+ + Octanoyl-CoA <=> FADH2 + (2E)-Octenoyl-CoA in the cytosol. Octanoyl-CoA:oxygen 2-oxidoreductase (EC 1.3.99.-, 1.3.3.6, 1.3.99.13, 1.3.99.3), encoded by bin6_SPAdes_re-assembly_contigs.fa_assembly.RAST.CDS.848_mRNA and bin6_SPAdes_re-assembly_contigs.fa_assembly.RAST.CDS.848.
- FAD + H+ + Lauroyl-CoA <=> FADH2 + (2E)-Dodecenoyl-CoA in the cytosol. Lauroyl-CoA:(acceptor) 2,3-oxidoreductase (EC 1.3.99.-, 1.3.3.6, 1.3.99.13, 1.3.99.3), encoded by bin6_SPAdes_re-assembly_contigs.fa_assembly.RAST.CDS.848_mRNA and bin6_SPAdes_re-assembly_contigs.fa_assembly.RAST.CDS.848.
- FAD + H+ + Decanoyl-CoA <=> FADH2 + (2E)-Decenoyl-CoA in the cytosol. Decanoyl-CoA:(acceptor) 2,3-oxidoreductase (EC 1.3.99.-, 1.3.3.6, 1.3.99.13, 1.3.99.3), encoded by bin6_SPAdes_re-assembly_contigs.fa_assembly.RAST.CDS.848_mRNA and bin6_SPAdes_re-assembly_contigs.fa_assembly.RAST.CDS.848.
- FAD + H+ + Glutaryl-CoA => CO2 + Crotonyl-CoA + FADH2 in the cytosol. Glutaryl-CoA:(acceptor) 2,3-oxidoreductase (decarboxylating) (EC 1.3.99.7), encoded by bin6_SPAdes_re-assembly_contigs.fa_assembly.RAST.CDS.848_mRNA and bin6_SPAdes_re-assembly_contigs.fa_assembly.RAST.CDS.848.
- Crotonyl-CoA + FADH2 => FAD + H+ + Butyryl-CoA in the cytosol. Butanoyl-CoA:oxygen 2-oxidoreductase (EC 1.3.8.1, 1.3.99.-, 1.3.99.3, 1.3.3.6, 1.3.99.2), encoded by (bin6_SPAdes_re-assembly_contigs.fa_assembly.RAST.CDS.848_mRNA and bin6_SPAdes_re-assembly_contigs.fa_assembly.RAST.CDS.848) or (bin6_SPAdes_re-assembly_contigs.fa_assembly.RAST.CDS.2852 and bin6_SPAdes_re-assembly_contigs.fa_assembly.RAST.CDS.2852_mRNA).
- FAD + H+ + Myristoyl-CoA <=> FADH2 + (2E)-Tetradecenoyl-CoA in the cytosol. Tetradecanoyl-CoA:(acceptor) 2,3-oxidoreductase (EC 1.3.99.-, 1.3.3.6, 1.3.99.13, 1.3.99.3), encoded by bin6_SPAdes_re-assembly_contigs.fa_assembly.RAST.CDS.848_mRNA and bin6_SPAdes_re-assembly_contigs.fa_assembly.RAST.CDS.848.
- FAD + H+ + Palmitoyl-CoA <=> FADH2 + (2E)-Hexadecenoyl-CoA in the cytosol. Palmitoyl-CoA:oxygen 2-oxidoreductase (EC 1.3.8.9, 1.3.99.-, 1.3.99.13, 1.3.99.3, 1.3.3.6), encoded by bin6_SPAdes_re-assembly_contigs.fa_assembly.RAST.CDS.848_mRNA and bin6_SPAdes_re-assembly_contigs.fa_assembly.RAST.CDS.848.
- FAD + H+ + Hexanoyl-CoA <=> FADH2 + (2E)-Hexenoyl-CoA in the cytosol. Hexanoyl-CoA:(acceptor) 2,3-oxidoreductase (EC 1.3.8.1, 1.3.99.-, 1.3.99.13, 1.3.99.3, 1.3.3.6), encoded by bin6_SPAdes_re-assembly_contigs.fa_assembly.RAST.CDS.848_mRNA and bin6_SPAdes_re-assembly_contigs.fa_assembly.RAST.CDS.848.

Genes: bin6_SPAdes_re-assembly_contigs.fa_assembly.RAST.CDS.848_mRNA, bin6_SPAdes_re-assembly_contigs.fa_assembly.RAST.CDS.848, bin6_SPAdes_re-assembly_contigs.fa_assembly.RAST.CDS.2852, bin6_SPAdes_re-assembly_contigs.fa_assembly.RAST.CDS.2852_mRNA

Subsystem: Fatty Acid Degradation